AGORA2 Escherichia coli P0299438 3: Sulfur metabolism
Organism: Escherichia coli P0299438 3
8 reactions and 10 genes.

1. Adenosine phosphosulfate reductase (Menaquinol), EC 1.8.4.8
   Menaquinol 8 + Phosphoadenosine phosphosulfate => 2 H+ + Menaquinone 8 + adenosine 3,5-bismonophosphate(4-) + Sulfite  (cytosol)
   Genes: 1116038.3.3021_12.peg

2. sulfite reductase (NADPH2), EC 1.8.1.2
   5 H+ + 3 NADPH + Sulfite => 3 H2O + Hydrogen sulfide + 3 NADP+  (cytosol)
   Genes: 1116038.3.3022_14.peg or 1116038.3.3023_15.peg

3. Thiosulfate Sulfurtransferase, EC 2.8.1.1
   hydrogen cyanide + thiosulfate(2-) <=> H+ + Sulfite + thiocyanate  (cytosol)
   Genes: ECP02994383_RS19175

4. Sulfate adenyltransferase, EC 2.7.7.4
   ATP + GTP + H2O + sulfate => 5-adenylyl sulfate(2-) + GDP + phosphate + Diphosphate  (cytosol)
   Genes: ECP02994383_RS15525 and ECP02994383_RS15520

5. Taurine dioxygenase, EC 1.14.11.17
   2-Oxoglutarate + O2 + Taurine => Aminoacetaldehyde + CO2 + H+ + Sulfite + Succinate  (cytosol)
   Genes: ECP02994383_RS01970

6. FMN-dependent monooxygenase taurine
   Reduced FMN + O2 + Taurine => Aminoacetaldehyde + FMN + H2O + H+ + Sulfite  (cytosol)
   Genes: ECP02994383_RS05050

7. AMP,sulfite:thioredoxin-disulfide oxidoreductase(adenosine-5-phosphosulfate-forming), EC 1.8.4.10
   H2O + Phosphoadenosine phosphosulfate + Reduced thioredoxin => AMP + 2 H+ + phosphate + Sulfite + Oxidized thioredoxin  (cytosol)
   Genes: ECP02994383_RS15580 and unknown gene

8. Thioredoxin reductase (EC 1.8.1.9)
   H+ + NADPH + Oxidized thioredoxin <=> NADP+ + Reduced thioredoxin  (cytosol)
   Genes: ECP02994383_RS04805

Genes: 1116038.3.3021_12.peg, ECP02994383_RS15580, ECP02994383_RS15525, ECP02994383_RS15520, 1116038.3.3022_14.peg, 1116038.3.3023_15.peg, ECP02994383_RS01970, ECP02994383_RS05050, ECP02994383_RS19175, ECP02994383_RS04805